Reactions with no subsystem in an organism or community that the file does not name
Subsystem of 978_or_mb1_mdr_rdr_dp_mb2_lib_bz_fix (JorgeAEP/JorgeEspejel_MasterThesis), a genome-scale metabolic model of an organism or community that the file does not name. It holds 19 reactions and 14 genes.

reaction | equation | compartment | EC | gene rule | PMID
AALDH: Aryl alcohol dehydrogenase | H+ + NADH + Phenylacetaldehyde <-> NAD+ + Phenylethyl alcohol | cytosol | - | JMOCGI_00503 | -
AMPD2: AMP deaminase | AMP + H2O -> IMP + Ammonia | cytosol | - | JMOCGI_03912 | -
ANSN: Anthranilate synthase (NH3) | Chorismate + Ammonia -> Anthranilate + H2O + Pyruvate | cytosol | - | JMOCGI_02423 | -
ARGDI_1: Arginine deiminase | L-Arginine + H2O -> L-Citrulline + H+ + Ammonia | cytosol | - | JMOCGI_02410 | -
ASNN_1: L-asparaginase | L-Asparagine + H2O -> L-Aspartate + H+ + Ammonia | cytosol | - | JMOCGI_01986 | -
Growth: Biomass reaction | 0.000223 10-Formyltetrahydrofolate + 0.513689 L-Alanine + 0.000223 S-Adenosyl-L-methionine + 0.295792 L-Arginine + 0.241055 L-Asparagine + 0.241055 L-Aspartate + 54.1248 ATP + 0.005205 Calcium + 0.005205 Chloride + 0.000576 CoA + 0.0001 Co2+ + 0.133508 CTP + 0.000709 Copper + 0.09158 L-Cysteine + 0.026166 DATP + 0.027017 DCTP + 0.027017 DGTP + 0.026166 DTTP + 0.000223 FAD + 0.006715 Fe2+ + 0.007808 Iron (Fe3+) + 0.26316 L-Glutamine + 0.26316 L-Glutamate + 0.612638 Glycine + 0.001 Glycerol teichoic acid n45 unlinked unsubstituted + 0.001 Glycerol teichoic acid n45 unlinked D ala substituted + 0.001 Glycerol teichoic acid n45 unlinked glucose substituted + 0.215096 GTP + 48.6015 H2O + 0.094738 L-Histidine + 0.290529 L-Isoleucine + 0.195193 Potassium + 0.450531 L-Leucine + 5e-05 Lipoteichoic acid n24 linked glucose substituted + 5e-05 Lipoteichoic acid n24 linked N acetyl D glucosamine + 5e-05 Lipoteichoic acid n24 linked D alanine substituted + 5e-05 Lipoteichoic acid n24 linked unsubstituted + 0.343161 L-Lysine + 0.153686 L-Methionine + 0.008675 Magnesium + 0.000223 5,10-Methylenetetrahydrofolate + 0.000691 Manganese + 0.0001 Menaquinol 8 + 0.001831 NAD+ + 0.000447 NADP+ + 0.01 Peptidoglycan subunit of Bacillus subtilis C40H62N8O21 + 0.185265 L-Phenylalanine + 0.221055 L-Proline + 0.000223 Pyridoxal 5'-phosphate + 0.000223 Riboflavin + 0.215792 L-Serine + 0.004338 Sulfate + 0.000223 5,6,7,8-Tetrahydrofolate + 0.000223 Thiamine diphosphate + 0.253687 L-Threonine + 0.056843 L-Tryptophan + 0.137896 L-Tyrosine + 0.144104 UTP + 0.423162 L-Valine + 0.000341 Zinc -> 53.95 ADP + 53.95 H+ + 53.9457 Phosphate + 0.773903 Diphosphate | cytosol | - | - | -
CATpp: Catalase  periplasm | 2 Hydrogen peroxide -> 2 H2O + O2 | periplasm | - | JMOCGI_00218 | -
CTPS1_2: CTP synthase (NH3) | ATP + Ammonia + UTP -> ADP + CTP + H+ + Phosphate | cytosol | - | JMOCGI_04149 | -
FRDx: Fumarate reductase NADH | Fumarate + H+ + NADH -> NAD+ + Succinate | cytosol | - | JMOCGI_02965 | -
GLNS_1: Glutamine synthetase | ATP + L-Glutamate + Ammonia -> ADP + L-Glutamine + Phosphate | cytosol | - | JMOCGI_00469 | -
GRXR: Glutaredoxin reductase | Glutaredoxin (oxidized) + 2 Reduced glutathione -> Glutaredoxin (reduced) + Oxidized glutathione | cytosol | 1.8.4.2 | JMOCGI_01115 | -
H2CO3D2: Carboxylic acid dissociation | H+ + Bicarbonate <-> Carbonic acid | cytosol | - | none (spontaneous) | -
HPHACA: 2--hydroxyphenylacetate hydroxylase | 2-Hydroxyphenylacetate + H+ + NADH + O2 -> H2O + Homogentisate + NAD+ | cytosol | - | - | -
MTAM_1 | 5-Formyltetrahydrofolate + H+ <-> H2O + 5,10-Methenyltetrahydrofolate | cytosol | - | - | -
NADHPO: NADH peroxidase | Hydrogen peroxide + H+ + NADH -> 2 H2O + NAD+ | cytosol | 1.11.1.1 | JMOCGI_02520 | -
PHEOR: L-phenylalanine oxidoreductase (decarboxylating) | O2 + L-Phenylalanine -> CO2 + H2O + 2 Phenylacetamide | cytosol | - | - | -
AMID2_1: Amidase | H2O + 2 Phenylacetamide -> H+ + Ammonia + Phenylacetic acid | cytosol | - | JMOCGI_04305 | -
PPTHpp: Phosphonate hydrogenase (periplasm) | H2O + Phosphonate -> Hydrogen + Phosphate | periplasm | - | JMOCGI_03418 | -
TMDK2: Thymidine kinase GTPThymidine | GTP + Thymidine -> DTMP + GDP + H+ | cytosol | - | JMOCGI_04746 | -